Riboflavin metabolism in an organism or community that the file does not name
Subsystem of 2014_05_23_models_and_deads (marichards/methanococcus), a genome-scale metabolic model of an organism or community that the file does not name. It holds 9 reactions and 4 genes.
The model file names no subsystems; reactions are grouped by the subsystem or pathway that their identifiers have in BiGG, VMH, KEGG or MetaCyc, so a group may be only a fragment of its pathway.

1. 5-amino-6-(5-phosphoribitylamino)uracil:NADP+ 1'-oxidoreductase, EC 1.1.1.193
   NADP + 5-Amino-6-5-phosphoribitylaminouracil <=> H + NADPH + 5-Amino-6-5-phosphoribosylaminouracil  (cytosol)
   Genes: mmp1348

2. 3,4-Dihydroxy-2-butanone 4-phosphate synthase, EC 4.1.99.12
   D-Ribulose5-phosphate => H + Formate + 3-4-dihydroxy-2-butanone4-phosphate  (cytosol)
   Genes: mmp0183

3. 6,7-Dimethyl-8-(1-D-ribityl)lumazine:6,7-dimethyl-8-(1-D-ribityl), EC 2.5.1.78
   4-1-D-Ribitylamino-5-aminouracil + 3-4-dihydroxy-2-butanone4-phosphate <=> H + 2 H2O + Phosphate + 6-7-Dimethyl-8-1-D-ribityllumazine  (cytosol)
   Genes: mmp0050

4. 6,7-Dimethyl-8-(1-D-ribityl)lumazine:6,7-dimethyl-8-(1-D-ribityl), EC 2.5.1.9
   2 6-7-Dimethyl-8-1-D-ribityllumazine => 4-1-D-Ribitylamino-5-aminouracil + Riboflavin  (cytosol)
   Genes: mmp0180

5. ATP:riboflavin 5'-phosphotransferase, EC 2.7.1.26
   Riboflavin + ATP => ADP + FMN  (cytosol)

6. ATP:FMN adenylyltransferase, EC 2.7.7.2
   ATP + FMN => PPi + FAD  (cytosol)

7. GTP 7,8-8,9-dihydrolase (pyrophosphate-forming), EC 3.5.4.25
   3 H2O + GTP => H + Formate + PPi + 2_5-Diamino-6-5'-phosphoribosylamino-4-pyrimidineone  (cytosol)
   Genes: mmp0183

8. 2,5-Diamino-6-hydroxy-4-(5-phosphoribosylamino)-pyrimidine, EC 3.5.4.26
   H + H2O + 2_5-Diamino-6-5'-phosphoribosylamino-4-pyrimidineone => NH3 + 5-Amino-6-5-phosphoribosylaminouracil  (cytosol)
   Genes: mmp1348

9. pyrimidine phosphatase, EC 3.1.3.-, 3.1.3.104
   H2O + 5-Amino-6-5-phosphoribitylaminouracil => H + Phosphate + 4-1-D-Ribitylamino-5-aminouracil  (cytosol)